Tyrosine metabolism in Bacteroides fragilis (strain YCH46)
Subsystem of Path2Models BMID000000141159, a genome-scale metabolic model of Bacteroides fragilis (strain YCH46). It holds 6 reactions and 7 genes.
The model assigns no subsystems; reactions are grouped by the KEGG pathway of their KEGG reaction, so a group may be only a fragment of its pathway. Arrows are two-way because the pipeline did not curate directions.

1. 3,4-dihydroxyphenylethyleneglycol:NAD+ oxidoreductase, EC 1.1.1.1
   3,4-dihydroxyphenylethyleneglycol + NAD(+) <=> H(+) + NADH(2-) + 3,4-dihydroxymandelaldehyde  (intracellular)
   Genes: BF1290

2. L-tyrosine:2-oxoglutarate aminotransferase, EC 2.6.1.1, 2.6.1.5, 2.6.1.57, 2.6.1.9
   2-oxoglutarate + L-tyrosine zwitterion <=> 3-(4-hydroxyphenyl)pyruvate + L-glutamate  (intracellular)
   Genes: BF0595 or BF1588 or BF3188

3. L-Tyrosine:oxygen oxidoreductase (deaminating), EC 1.4.3.2
   H(+) + H2O + dioxygen + L-tyrosine zwitterion <=> H(+) + NH4(+) + 3-(4-hydroxyphenyl)pyruvate + hydrogen peroxide  (intracellular)
   Genes: BF0595 or BF1588 or BF3188

4. L-tyrosine:pyruvate aminotransferase, EC 2.6.1.58
   pyruvate + L-tyrosine zwitterion <=> 3-(4-hydroxyphenyl)pyruvate + L-alanine zwitterion  (intracellular)
   Genes: BF0595 or BF1588 or BF3188

5. R04777, EC 2.3.1.-
   H(+) + CoA + p-Hydroxyphenylacetylglycine <=> glycine + 4-Hydroxyphenylacetyl-CoA  (intracellular)
   Genes: BF1908

6. R03943, EC 2.1.1.-
   H(+) + S-adenosyl-L-homocysteine + Hordenine <=> S-adenosyl-L-methionine + N-methyltyraminium  (intracellular)
   Genes: BF1291 or BF4481